D-Glutamine and D-glutamate metabolism in Ligilactobacillus salivarius
Subsystem of Ligilactobacillus_salivarius_MAG_02_testmultiplegenomes (TheMEMOLab/SalmonMicrobialGenomeAtlas_SMGA), a genome-scale metabolic model of Ligilactobacillus salivarius. It holds 3 reactions and 2 genes.
The model file names no subsystems; reactions are grouped by the subsystem or pathway that their identifiers have in BiGG, VMH, KEGG or MetaCyc, so a group may be only a fragment of its pathway.

1. glutamate racemase, EC 5.1.1.3
   L-Glutamate <=> D-Glutamate  (cytosol)
   Genes: Ligilactobacillus_salivarius_MAG_02__testmultiplegenomes.RAST.CDS.1497

2. UDP N acetylmuramoyl L alanine D glutamate ligaseADP forming, EC 6.3.2.9
   ATP + D-Glutamate + UDP-N-acetylmuramoyl-L-alanine => H+ + ADP + Phosphate + UDP-N-acetylmuramoyl-L-alanyl-D-glutamate  (cytosol)
   Genes: unknown gene

3. UDP N acetylmuramate L alanine ligase ADP forming, EC 6.3.2.8
   ATP + L-Alanine + UDP-N-acetylmuramate => H+ + ADP + Phosphate + UDP-N-acetylmuramoyl-L-alanine  (cytosol)
   Genes: Ligilactobacillus_salivarius_MAG_02__testmultiplegenomes.RAST.CDS.933